Leptolyngbya_sp.O-77 (paromita98/RECONSTRUCTION-OF-GENOME-SCALE-METABOLIC-MODEL): 4-nitrotoluene degradation I
Organism: an organism or community that the file does not name
5 reactions and 10 genes.

reaction | equation | compartment | EC | gene rule | PMID
Benzaldehyde:NAD+ oxidoreductase | H2O + NAD + Benzaldehyde <=> 2 H+ + NADH + Benzoate | cytosol | 1.2.1.29 | NZ_AP017367_1_1610198_1608768 or NZ_AP017367_1_2937647_2939080 or NZ_AP017367_1_3377045_3378466 or NZ_AP017367_1_3406301_3404772 or NZ_AP017367_1_834844_833453 | -
Gentisate aldehyde:NAD+ oxidoreductase | H2O + NAD + Gentisate aldehyde <=> 2 H+ + NADH + Gentisate | cytosol | 1.2.1.29 | NZ_AP017367_1_1610198_1608768 or NZ_AP017367_1_3377045_3378466 or NZ_AP017367_1_3406301_3404772 or NZ_AP017367_1_834829_833447 | -
4-Hydroxyphenylacetaldehyde:NAD+ oxidoreductase | H2O + NAD + 4-Hydroxyphenylacetaldehyde <=> 2 H+ + NADH + 4-Hydroxyphenylacetate | cytosol | 1.2.1.5 | NZ_AP017367_1_1610198_1608768 or NZ_AP017367_1_2937653_2939098 or NZ_AP017367_1_3377051_3378466 or NZ_AP017367_1_3406301_3404772 or NZ_AP017367_1_834829_833447 | -
3,4-Dihydroxyphenylacetaldehyde:NAD+ oxidoreductase | H2O + NAD + Protocatechuatealdehyde <=> 2 H+ + NADH + Homoprotocatechuate | cytosol | 1.2.1.5 | NZ_AP017367_1_1610147_1608759 or NZ_AP017367_1_2937653_2939086 or NZ_AP017367_1_3377051_3378466 or NZ_AP017367_1_3406301_3404772 or NZ_AP017367_1_834844_833453 | -
p-cumic aldehyde:NAD+ oxidoreductase | H2O + NAD + Cuminaldehyde <=> 2 H+ + NADH + p-Cumate | cytosol | 1.2.1.29 | NZ_AP017367_1_1610198_1608768 or NZ_AP017367_1_3377045_3378466 or NZ_AP017367_1_3406301_3404772 or NZ_AP017367_1_834829_833447 | -